Pathway: Glycine, serine and threonine metabolism - Polaromonas sp. Pch-P
KEGG pathway poo00260
Organism: Polaromonas sp. Pch-P (Prokaryotes > Bacteria > Betaproteobacteria > Polaromonas)
Genes are placed on KEGG's reference pathway by orthology. The organism may not use every step.
Class: Metabolism > Amino acid metabolism

Threonine biosynthesis, aspartate => homoserine => threonine (module M00018, complete in this genome)
Step 1: L-Aspartate => 4-Phospho-L-aspartate. ATP + L-Aspartate <=> ADP + 4-Phospho-L-aspartate (R00480, EC 2.7.2.4). Catalysed by aspartate kinase: F7R28_10540.
Step 2: 4-Phospho-L-aspartate => L-Aspartate 4-semialdehyde. L-Aspartate 4-semialdehyde + Orthophosphate + NADP+ <=> 4-Phospho-L-aspartate + NADPH + H+ (R02291, EC 1.2.1.11). Catalysed by aspartate-semialdehyde dehydrogenase: asd (F7R28_18295).
Step 3: L-Aspartate 4-semialdehyde <=> L-Homoserine. L-Homoserine + NAD+ <=> L-Aspartate 4-semialdehyde + NADH + H+ (R01773, EC 1.1.1.3). Catalysed by homoserine dehydrogenase: F7R28_11270. Alternatively: L-Homoserine + NADP+ <=> L-Aspartate 4-semialdehyde + NADPH + H+ (R01775, EC 1.1.1.3). Catalysed by homoserine dehydrogenase: F7R28_11270.
Step 4: L-Homoserine => O-Phospho-L-homoserine. ATP + L-Homoserine <=> ADP + O-Phospho-L-homoserine (R01771, EC 2.7.1.39). Catalysed by homoserine kinase type II: F7R28_08985.
Step 5: O-Phospho-L-homoserine => L-Threonine. O-Phospho-L-homoserine + H2O <=> L-Threonine + Orthophosphate (R01466, EC 4.2.3.1). Catalysed by threonine synthase: F7R28_02055, F7R28_11275.

Serine biosynthesis, glycerate-3P => serine (module M00020, complete in this genome)
Step 1: 3-Phospho-D-glycerate <=> 3-Phosphonooxypyruvate. 3-Phospho-D-glycerate + NAD+ <=> 3-Phosphonooxypyruvate + NADH + H+ (R01513, EC 1.1.1.95). Catalysed by D-3-phosphoglycerate dehydrogenase / 2-oxoglutarate reductase: F7R28_05620, F7R28_12975, serA (F7R28_13610).
Step 2: 3-Phosphonooxypyruvate <=> O-Phospho-L-serine. O-Phospho-L-serine + 2-Oxoglutarate <=> 3-Phosphonooxypyruvate + L-Glutamate (R04173, EC 2.6.1.52). Catalysed by phosphoserine aminotransferase: serC (F7R28_09275).
Step 3: O-Phospho-L-serine => L-Serine. O-Phospho-L-serine + H2O <=> L-Serine + Orthophosphate (R00582, EC 3.1.3.3). Catalysed by phosphoserine phosphatase: serB (F7R28_11870).

Glycine cleavage system (module M00621, complete in this genome)
Step 1: Glycine + Lipoylprotein <=> [Protein]-S8-aminomethyldihydrolipoyllysine + CO2 (R03425, EC 1.4.4.2). Catalysed by glycine cleavage system P protein (glycine dehydrogenase): gcvP (F7R28_09895).
Step 2: [Protein]-S8-aminomethyldihydrolipoyllysine + Tetrahydrofolate <=> Dihydrolipoylprotein + 5,10-Methylenetetrahydrofolate + Ammonia (R04125, EC 2.1.2.10). Catalysed by glycine cleavage system T protein (aminomethyltransferase): gcvT (F7R28_09905).
Step 3: Dihydrolipoylprotein => Lipoylprotein. Dihydrolipoylprotein + NAD+ <=> Lipoylprotein + NADH + H+ (R03815, EC 1.8.1.4). Catalysed by dihydrolipoyl dehydrogenase: lpdA (F7R28_12130), lpdA (F7R28_12460).
Step 4: From the substrate of step 2: Glycine + Tetrahydrofolate => Ammonia + 5,10-Methylenetetrahydrofolate. Glycine + Tetrahydrofolate + NAD+ <=> 5,10-Methylenetetrahydrofolate + Ammonia + CO2 + NADH + H+ (R01221, EC 1.4.1.27). Catalysed by glycine cleavage system P protein (glycine dehydrogenase): gcvP; dihydrolipoyl dehydrogenase: lpdA; glycine cleavage system T protein (aminomethyltransferase): gcvT; glycine cleavage system H protein: gcvH (F7R28_09900).

Further reactions
- Glycine <=> L-Serine. 5,10-Methylenetetrahydrofolate + Glycine + H2O <=> Tetrahydrofolate + L-Serine (R00945, EC 2.1.2.1). Catalysed by glycine hydroxymethyltransferase: F7R28_10445.
- L-Serine => Pyruvate. L-Serine <=> Pyruvate + Ammonia (R00220, EC 4.3.1.19). Catalysed by threonine dehydratase: F7R28_00545, F7R28_03240, ilvA (F7R28_20585).
- Betaine aldehyde => Betaine. Betaine aldehyde + NAD+ + H2O <=> Betaine + NADH + 2 H+ (R02565, EC 1.2.1.8). Catalysed by betaine-aldehyde dehydrogenase: F7R28_10185.
- Betaine aldehyde => Betaine. Betaine aldehyde + NADP+ + H2O <=> Betaine + NADPH + 2 H+ (R02566, EC 1.2.1.8). Catalysed by betaine-aldehyde dehydrogenase: F7R28_10185.
- L-Threonine <=> Glycine. L-Threonine <=> Glycine + Acetaldehyde (R00751, EC 4.1.2.48). Catalysed by threonine aldolase: ltaE (F7R28_00895).
- Glycine <=> Glyoxylate. Glycine + 2-Oxoglutarate <=> Glyoxylate + L-Glutamate (R00372, EC 2.6.1.44). Catalysed by alanine-glyoxylate transaminase / serine-glyoxylate transaminase / serine-pyruvate transaminase: F7R28_03120, F7R28_15565.
- Glycine <=> L-Allothreonine. L-Allothreonine <=> Glycine + Acetaldehyde (R06171, EC 4.1.2.48). Catalysed by threonine aldolase: ltaE.
- L-Threonine => 2-Oxobutanoate. L-Threonine <=> 2-Oxobutanoate + Ammonia (R00996, EC 4.3.1.19). Catalysed by threonine dehydratase: F7R28_00545, F7R28_03240, ilvA.
- L-Serine <=> Hydroxypyruvate. L-Serine + Pyruvate <=> Hydroxypyruvate + L-Alanine (R00585, EC 2.6.1.51). Catalysed by alanine-glyoxylate transaminase / serine-glyoxylate transaminase / serine-pyruvate transaminase: F7R28_03120, F7R28_15565.
- L-Serine <=> Glycine. L-Serine + Glyoxylate <=> Hydroxypyruvate + Glycine (R00588, EC 2.6.1.45). Catalysed by alanine-glyoxylate transaminase / serine-glyoxylate transaminase / serine-pyruvate transaminase: F7R28_03120, F7R28_15565.
- L-Serine => Phosphatidylserine. CDP-diacylglycerol + L-Serine <=> CMP + Phosphatidylserine (R01800, EC 2.7.8.8). Catalysed by CDP-diacylglycerol---serine O-phosphatidyltransferase: pssA (F7R28_14805).
- L-Serine => L-Tryptophan. L-Serine + Indoleglycerol phosphate <=> L-Tryptophan + D-Glyceraldehyde 3-phosphate + H2O (R02722, EC 4.2.1.20). Catalysed by tryptophan synthase alpha chain: F7R28_18335; tryptophan synthase beta chain: trpB (F7R28_18330).
- D-Glycerate <=> Hydroxypyruvate. D-Glycerate + NAD+ <=> Hydroxypyruvate + NADH + H+ (R01388, EC 1.1.1.81). Catalysed by glyoxylate/hydroxypyruvate/2-ketogluconate reductase: F7R28_15905; glyoxylate/hydroxypyruvate reductase: F7R28_00085.
- D-Glycerate <=> Hydroxypyruvate. D-Glycerate + NADP+ <=> Hydroxypyruvate + NADPH + H+ (R01392, EC 1.1.1.79, 1.1.1.81). Catalysed by glyoxylate/hydroxypyruvate/2-ketogluconate reductase: F7R28_15905; glyoxylate/hydroxypyruvate reductase: F7R28_00085.
- D-Glycerate => 2-Phospho-D-glycerate. D-Glycerate + ATP <=> 2-Phospho-D-glycerate + ADP (R08572, EC 2.7.1.165). Catalysed by glycerate 2-kinase: F7R28_08190.
- 2-Phospho-D-glycerate <=> 3-Phospho-D-glycerate (R01518, EC 5.4.2.11). Catalysed by 2,3-bisphosphoglycerate-dependent phosphoglycerate mutase: gpmA (F7R28_19835); 2,3-bisphosphoglycerate-dependent phosphoglycerate mutase: F7R28_21055.

Modules complete in this genome
- Serine biosynthesis, glycerate-3P => serine (M00020)
- Threonine biosynthesis, aspartate => homoserine => threonine (M00018)
- Glycine cleavage system (M00621)
